panAcinetobacter_lwoffii (opencobra/cobratoolbox): CoA synthesis
Organism: Acinetobacter lwoffii WJ10621
11 reactions and 13 genes.

1. acyl-carrier protein synthase, EC 2.7.8.7
   apoprotein + Coenzyme A => acyl carrier protein + proton + adenosine 3,5-bismonophosphate(4-)  (cytosol)
   Genes: unknown gene

2. 2 dehydropantoate formaldehyde lyase 3 methyl 2 oxobutanoate forming
   2-Dehydropantoate <=> 3-methyl-2-oxobutanoate + formaldehyde  (cytosol)
   Genes: g.23426.CDS.1267

3. 3-methyl-2-oxobutanoate hydroxymethyltransferase, EC 2.1.2.11
   3-methyl-2-oxobutanoate + Water + 5,10-Methylenetetrahydrofolate => 2-Dehydropantoate + 5,6,7,8-Tetrahydrofolate  (cytosol)
   Genes: 1046625.3.peg.1523

4. 2 dehydropantoate 2 reductase
   2-Dehydropantoate + proton + Nicotinamide adenine dinucleotide phosphate - reduced <=> Nicotinamide adenine dinucleotide phosphate + (R)-Pantoate  (cytosol)
   Genes: 1046625.3.peg.157 or 1046625.3.peg.158

5. pantothenate synthase, EC 6.3.2.1
   beta-alanine + ATP + (R)-Pantoate => AMP + proton + (R)-Pantothenate + Diphosphate  (cytosol)
   Genes: 1046625.3.peg.1524

6. Pantothenate Kinase, EC 2.7.1.33
   ATP + (R)-Pantothenate => D-4-Phosphopantothenate + ADP + proton  (cytosol)
   Genes: 1046625.3.peg.2955

7. Phosphopantothenate-Cysteine Ligase, EC 6.3.2, 6.3.2.5
   D-4-Phosphopantothenate + ATP + L-cysteine => N-((R)-4-Phosphopantothenoyl)-L-cysteine + AMP + proton + Diphosphate  (cytosol)
   Genes: 1046625.3.peg.2214

8. Phosphopantothenoylcysteine Decarboxylase, EC 4.1.1.36
   N-((R)-4-Phosphopantothenoyl)-L-cysteine + proton => Carbon dioxide + Pantetheine 4-phosphate  (cytosol)
   Genes: 1046625.3.peg.2214

9. Phosphopantetheine Adenylyltransferase (Ec 2.7.7.3)
   ATP + proton + Pantetheine 4-phosphate => Dephospho-CoA + Diphosphate  (cytosol)
   Genes: 1046625.3.peg.2643

10. Dephospho Coenzyme A Kinase, EC 2.7.1.24
   ATP + Dephospho-CoA => ADP + Coenzyme A + proton  (cytosol)
   Genes: 1046625.3.peg.1231 or 1046625.3.peg.1256 or 1046625.3.peg.1281 or 1046625.3.peg.1306

11. (R)-4-Phosphopantothenate:L-Cysteine Ligase Ec:6.3.2.5
   D-4-Phosphopantothenate + CTP + L-cysteine => N-((R)-4-Phosphopantothenoyl)-L-cysteine + CMP + proton + Diphosphate  (cytosol)
   Genes: g.23426.CDS.2600